One subsystem of 2702.107 (emmamglass/Gardnerella_Pangenome), a genome-scale metabolic model of Gardnerella vaginalis: 6 reactions and 10 genes.
The model file names no subsystems; reactions are grouped by the subsystem or pathway that their identifiers have in BiGG, VMH, KEGG or MetaCyc, so a group may be only a fragment of its pathway.
Gene identifiers with a prefix, such as vei:Veis_0353, appear to be sequence matches in KEGG and can belong to other species.

reaction | equation | compartment | EC | gene rule | PMID
2-phenylacetamide amidohydrolase | 2-Phenylacetamide + H2O + H+ ⇌ PACT + NH3 | cytosol | 3.5.1.4 | vei:Veis_0353 or lagg:B0E33_10030 | -
Phenylacetate-Coa Ligase | ATP + CoA + PACT → Phenylacetyl-CoA + PPi + AMP + 2 H+ | cytosol | 6.2.1.30 | dwd:DSCW_47150 or dov:DSCO28_35770 or dalk:DSCA_28400 | -
Phenylalanine Transaminase | L-Glutamate + Phenylpyruvate ⇌ 2-Oxoglutarate + L-Phenylalanine | cytosol | 2.6.1.1, 2.6.1.5, 2.6.1.57 | gvh:HMPREF9231_1230 or gvh:HMPREF9231_0222 | -
Acetaldehyde Dehydrogenase (Acetylating) | Acetaldehyde + NAD + CoA ⇌ NADH + Acetyl-CoA + H+ | cytosol | 1.2.1.10 | gvg:HMPREF0421_21285 | -
Phenylpyruvate keto-enol-isomerase | Phenylpyruvate ⇌ enol-Phenylpyruvate | cytosol | 5.3.2.1 | nop:Nos7524_1812 | -
N-Benzoylglycine amidohydrolase | Hippurate + H2O ⇌ Glycine + Benzoate | cytosol | 3.5.1.32 | spe:Spro_3206 | -

Genes: vei:Veis_0353, lagg:B0E33_10030, gvh:HMPREF9231_1230, gvh:HMPREF9231_0222, gvg:HMPREF0421_21285, nop:Nos7524_1812, spe:Spro_3206, dwd:DSCW_47150, dov:DSCO28_35770, dalk:DSCA_28400

Subsystem: Phenylalanine metabolism